One subsystem of Path2Models BMID000000142171, a genome-scale metabolic model of Leuconostoc gelidum (strain JB7): 1 reaction and 1 gene.
The model assigns no subsystems; reactions are grouped by the KEGG pathway of their KEGG reaction, so a group may be only a fragment of its pathway. Arrows are two-way because the pipeline did not curate directions.

reaction | equation | compartment | EC | gene rule | PMID
phosphoenolpyruvate:D-arabinose-5-phosphate C-(1-carboxyvinyl)transferase (phosphate-hydrolysing, 2-carboxy-2-oxoethyl-forming) | D-arabinose 5-phosphate + H2O + phosphoenolpyruvate <-> 8-phosphonato-3-deoxy-D-manno-oct-2-ulosonate(3-) + phosphate | intracellular | 2.5.1.55, 4.1.2.16 | kdsA [C269_04625] | -

Subsystem: Lipopolysaccharide biosynthesis